One subsystem of ScoHomology (Salb-GEM), a genome-scale metabolic model of Streptomyces albus J1074: 5 reactions and 6 genes.
The model file names no subsystems; reactions are grouped by the subsystem or pathway that their identifiers have in BiGG, VMH, KEGG or MetaCyc, so a group may be only a fragment of its pathway.

- Glycerol 3-phosphate + Ubiquinone => Dihydroxyacetone phosphate + ubiquinol-8 in the cytoplasm. Glycerol-3-phosphate dehydrogenase (EC 1.1.5.3), encoded by AGI91483.1 or AGI90144.1 or AGI92137.1. Included by getModelFromHomology
- Glycerol 3-phosphate + Menaquinone 9 => Dihydroxyacetone phosphate + Menaquinol 9 in the cytoplasm. glycerol-3-phosphate dehydrogenase (menaquinone-9) (EC 1.1.99.5), encoded by AGI91483.1 or AGI90144.1 or AGI92137.1. Included by getModelFromHomology
- 2-Demethylmenaquinone + Glycerol 3-phosphate => Demethylmenaquinol + Dihydroxyacetone phosphate in the cytoplasm. glycerol-3-phosphate 9demethylmenaquinone-9) (EC 1.1.99.5), encoded by AGI91483.1 or AGI90144.1 or AGI92137.1. Included by getModelFromHomology
- 2-Demethylmenaquinone + H+ + NADPH => Demethylmenaquinol + NADP+ in the cytoplasm. NADPH Quinone reductase, encoded by AGI89404.1. Included by getModelFromHomology
- H+ + NADPH + Oxidized thioredoxin <=> NADP+ + Reduced thioredoxin in the cytoplasm. thioredoxin reductase (NADPH) (EC 1.8.1.9), encoded by (AGI89341.1 and AGI87803.1) or (AGI89341.1 and AGI87803.1). Included by getModelFromHomology

Subsystem: Oxidative Phosphorylation